Cardiolipin Biosynthesis CL(16:0/18:2(9Z,12Z)/18:2(9Z,12Z)/18:2(9Z,12Z)) (SMP0092755, PW093776)

Organism: Rattus norvegicus
Category: Metabolic

Summary
Cardiolipin (CL) is an important component of the inner mitochondrial membrane where it constitutes about 20% of the total lipid composition. It is essential for the optimal function of numerous enzymes that are involved in mitochondrial energy metabolism (Wikipedia). Cardiolipin biosynthesis occurs mainly in the mitochondria, but there also exists an alternative synthesis route for CDP-diacylglycerol that takes place in the endoplasmic reticulum. This second route may supplement this pathway. All membrane-localized enzymes are coloured dark green in the image. First, dihydroxyacetone phosphate (or glycerone phosphate) from glycolysis is used by the cytosolic enzyme glycerol-3-phosphate dehydrogenase [NAD(+)] to synthesize sn-glycerol 3-phosphate. Second, the mitochondrial outer membrane enzyme glycerol-3-phosphate acyltransferase esterifies an acyl-group to the sn-1 position of sn-glycerol 3-phosphate to form 1-acyl-sn-glycerol 3-phosphate (lysophosphatidic acid or LPA). Third, the enzyme 1-acyl-sn-glycerol-3-phosphate acyltransferase converts LPA into phosphatidic acid (PA or 1,2-diacyl-sn-glycerol 3-phosphate) by esterifying an acyl-group to the sn-2 position of the glycerol backbone. PA is then transferred to the inner mitochondrial membrane to continue cardiolipin synthesis. Fourth, magnesium-dependent phosphatidate cytidylyltransferase catalyzes the conversion of PA into CDP-diacylglycerol. Fifth, CDP-diacylglycerol--glycerol-3-phosphate 3-phosphatidyltransferase synthesizes phosphatidylglycerophosphate (PGP). Sixth, phosphatidylglycerophosphatase and protein-tyrosine phosphatase dephosphorylates PGP to form phosphatidylglycerol (PG). Last, cardiolipin synthase catalyzes the synthesis of cardiolipin by transferring a phosphatidyl group from a second CDP-diacylglycerol to PG. It requires a divalent metal cation cofactor.

Reactions
1. NADH + Dihydroxyacetone phosphate + Hydrogen Ion => NAD + Glycerol 3-phosphate; catalyst: Glycerol-3-phosphate dehydrogenase [NAD(+)], cytoplasmic (Gpd1l)
2. Palmityl-CoA + Glycerol 3-phosphate => Coenzyme A + LPA(16:0/0:0); catalyst: Glycerol-3-phosphate acyltransferase 2, mitochondrial (Gpat2)
3. Linoleoyl-CoA + LPA(16:0/0:0) => Coenzyme A + PA(16:0/18:2(9Z,12Z)); catalyst: 1-acylglycerol-3-phosphate O-acyltransferase 1
4. Transport: PA(16:0/18:2(9Z,12Z)) [Mitochondrial Outer Membrane] => PA(16:0/18:2(9Z,12Z)) [Mitochondrial Inner Membrane]
5. Cytidine triphosphate + PA(16:0/18:2(9Z,12Z)) => CDP-DG(16:0/18:2(9Z,12Z)) + Pyrophosphate; catalyst: Phosphatidate cytidylyltransferase (Cds2); EC 2.7.7.41
6. CDP-DG(16:0/18:2(9Z,12Z)) + Glycerol 3-phosphate => Cytidine monophosphate + PGP(16:0/18:2(9Z,12Z)); catalyst: CDP-diacylglycerol--glycerol-3-phosphate 3-phosphatidyltransferase (Pgs1); EC 2.7.8.5
7. Water + PGP(16:0/18:2(9Z,12Z)) => PG(16:0/18:2(9Z,12Z)) + Phosphate; catalyst: Phosphatidylglycerophosphatase and protein-tyrosine phosphatase 1 (Ptpmt1)
8. CDP-DG(18:2(9Z,12Z)/18:2(9Z,12Z)) + PG(16:0/18:2(9Z,12Z)) => Cytidine monophosphate + CL(16:0/18:2(9Z,12Z)/18:2(9Z,12Z)/18:2(9Z,12Z)); catalyst: Cardiolipin synthase (CMP-forming) (Crls1)

Linked pathways
Glycolysis via Dihydroxyacetone phosphate

Proteins
Phosphatidate cytidylyltransferase (Cds2, G3V8W2); Phosphatidylglycerophosphatase and protein-tyrosine phosphatase 1 (Ptpmt1, G3V7B6); CDP-diacylglycerol--glycerol-3-phosphate 3-phosphatidyltransferase (Pgs1, D4A5W8); Cardiolipin synthase (CMP-forming) (Crls1, Q5U2V5); Glycerol-3-phosphate dehydrogenase [NAD(+)] (Gpd1l, D3ZAP9); Glycerol-3-phosphate acyltransferase 2, mitochondrial (Gpat2, D3ZI76); 1-acylglycerol-3-phosphate O-acyltransferase 1

Metabolites
CDP-DG(16:0/18:2(9Z,12Z)); CDP-DG(18:2(9Z,12Z)/18:2(9Z,12Z)); CL(16:0/18:2(9Z,12Z)/18:2(9Z,12Z)/18:2(9Z,12Z)); Coenzyme A; Cytidine monophosphate; Cytidine triphosphate; Dihydroxyacetone phosphate; Glycerol 3-phosphate; Hydrogen Ion; LPA(16:0/0:0); Linoleoyl-CoA; NAD; NADH; PA(16:0/18:2(9Z,12Z)); PG(16:0/18:2(9Z,12Z)); PGP(16:0/18:2(9Z,12Z)); Palmityl-CoA; Phosphate; Pyrophosphate; Water